Benzoate degradation in Paenibacillus senegalensis JC66
Subsystem of 1033743.3 (emmamglass/ProbioticsAndWomensHealth), a genome-scale metabolic model of Paenibacillus senegalensis JC66. It holds 7 reactions and 19 genes.
The model file names no subsystems; reactions are grouped by the subsystem or pathway that their identifiers have in BiGG, VMH, KEGG or MetaCyc, so a group may be only a fragment of its pathway.
The model names genes by KEGG entries, such as paej:H70737_19345. These are probably homologs, not this organism's own genes.

- 4-Carboxy-4-hydroxy-2-oxoadipate <=> 4-Oxalomesaconate + H2O in the cytosol. 2-Hydroxy-4-oxobutane-1,2,4-tricarboxylate 2,3-hydro-lyase (EC 4.2.1.83), encoded by paej:H70737_19345 or sacs:SUSAZ_05460 or maur:BOH66_06370 or ttf:THTE_3324.
- cis,cis-Muconate + H+ <=> (+)-Muconolactone in the cytosol. 2,5-Dihydro-5-oxofuran-2-acetate lyase (decyclizing) (EC 5.5.1.1), encoded by ccup:BKK81_23195 or gms:SOIL9_38760 or far:ABE41_002780.
- 4-Carboxymuconolactone + H+ => CO2 + 3-oxoadipate-enol-lactone in the cytosol. 4-Carboxymuconolactone carboxy-lyase (EC 4.1.1.44), encoded by hyn:F9K07_05180.
- 3-oxoadipate-enol-lactone + H2O <=> 3-Oxoadipate + H+ in the cytosol. 4-Carboxymethylbut-3-en-4-olide enol-lactonohydrolase (EC 3.1.1.24), encoded by noa:BKM31_11020 or srn:A4G23_05520 or pmq:PM3016_6508 or panr:A7J50_4214 or hja:BST95_16835 or amt:Amet_1907 or cmd:B841_00375 or chj:NCTC10426_01900 or pbf:CFX0092_A3472.
- O2 + Catechol => 2-Hydroxymuconic semialdehyde + H+ in the cytosol. Catechol:oxygen 2,3-oxidoreductase(decyclizing) (EC 1.13.11.2), encoded by plut:EI981_11810.
- 3-Sulfocatechol + H2O + O2 => 2 H+ + Sulfite + 2-Hydroxymuconate in the cytosol. 2,3-dihydroxybenzenesulfonate 2,3-dioxygenase (EC 1.13.11.2), encoded by plut:EI981_11810.
- 2-Hydroxymuconate <=> 4-Oxalocrotonate in the cytosol. 4-oxalocrotonate tautomerase (EC 5.3.2.-, 5.3.2.6), encoded by pvo:PVOR_18524.

Genes: paej:H70737_19345, sacs:SUSAZ_05460, maur:BOH66_06370, ttf:THTE_3324, noa:BKM31_11020, srn:A4G23_05520, pmq:PM3016_6508, panr:A7J50_4214, hja:BST95_16835, amt:Amet_1907, cmd:B841_00375, chj:NCTC10426_01900, pbf:CFX0092_A3472, ccup:BKK81_23195, gms:SOIL9_38760, far:ABE41_002780, hyn:F9K07_05180, pvo:PVOR_18524, plut:EI981_11810